Porphyrin and chlorophyll metabolism in Lactiplantibacillus plantarum subsp. plantarum ATCC 14917 = JCM 1149 = CGMCC 1.2437
Subsystem of Lactobacillus plantarum subsp. plantarum ATCC 14917 = JCM 1149 = CGMCC 1.2437 (Tjmoutinho/Lactobacillus), a genome-scale metabolic model of Lactiplantibacillus plantarum subsp. plantarum ATCC 14917 = JCM 1149 = CGMCC 1.2437. It holds 17 reactions and 4 genes.
The model file names no subsystems; reactions are grouped by the subsystem or pathway that their identifiers have in BiGG, VMH, KEGG or MetaCyc, so a group may be only a fragment of its pathway.

1. L-Glutamate:tRNA(Glu) ligase (AMP-forming), EC 6.1.1.17, 6.1.1.24
   ATP + L-Glutamate + tRNA-Glu => PPi + AMP + H+ + L-Glutamyl-tRNA-Glu  (cytosol)
   Genes: 525338_._16_._peg_._713

2. precorrin-8X methylmutase, EC 5.4.1.2, 5.4.99.60
   2 H+ + Cobalt-precorrin 8 <=> Cobyrinate  (cytosol)
   Genes: 525338_._16_._peg_._2993

3. Precorrin 8X 11,12-methylmutase, EC 5.4.1.2, 5.4.99.61
   3 H+ + Precorrin 8 <=> Hydrogenobyrinate  (cytosol)
   Genes: 525338_._16_._peg_._2993

4. protoheme ferro-lyase (protoporphyrin-forming), EC 4.99.1.1
   Protoporphyrin + Fe2+ <=> Heme + 2 H+  (cytosol)
   Genes: 525338_._16_._peg_._1754

5. Nicotinate-nucleotide:dimethylbenzimidazole phospho-D-ribosyltransferase, EC 2.4.2.21
   Nicotinate ribonucleotide + Dimethylbenzimidazole => H+ + Niacin + alpha-Ribazole 5'-phosphate  (cytosol)

6. alpha-ribazole 5-phosphate phosphatase, EC 3.1.3.73
   H2O + alpha-Ribazole 5'-phosphate => Phosphate + alpha-Ribazole  (cytosol)

7. Adenosylcobalamin 5'-phosphate synthase, EC 2.7.8.26
   alpha-Ribazole + Adenosylcobinamide-GDP => H+ + GMP + Calomide  (cytosol)

8. ATP:cobinamide Cobeta-adenosyltransferase, EC 2.5.1.17
   ATP + H+ + Cobinamide => Triphosphate + Adenosyl cobinamide  (cytosol)

9. Adenosyl cobinamide kinase, EC 2.7.1.156
   ATP + Adenosyl cobinamide <=> ADP + H+ + Adenosyl cobinamide phosphate  (cytosol)
   Genes: 525338_._16_._peg_._2599

10. rxn04413, EC 2.7.1.156
   GTP + Adenosyl cobinamide <=> GDP + H+ + Adenosyl cobinamide phosphate  (cytosol)
   Genes: 525338_._16_._peg_._2599

11. Adenosyl cobinamide phosphate guanyltransferase, EC 2.7.7.62
   GTP + Adenosyl cobinamide phosphate => PPi + H+ + Adenosylcobinamide-GDP  (cytosol)

12. Protoporphyrinogen-IX:oxygen oxidoreductase, EC 1.3.3.4
   6 H2O + 2 Protoporphyrin => 3 O2 + 2 ProtoporphyrinogenIX  (cytosol)

13. Coproporphyrinogen:oxygen oxidoreductase(decarboxylating), EC 1.3.3.3
   2 H2O + 2 CO2 + ProtoporphyrinogenIX => O2 + 2 H+ + CoproporphyrinogenIII  (cytosol)

14. Uroporphyrinogen-III carboxy-lyase, EC 4.1.1.37
   4 CO2 + CoproporphyrinogenIII => 4 H+ + UroporphyrinogenIII  (cytosol)

15. S-Adenosyl-L-methionine:uroporphyrin-III C-methyltransferase, EC 2.1.1.107
   2 S-Adenosyl-L-methionine + UroporphyrinogenIII => 2 S-Adenosyl-homocysteine + H+ + Precorrin 2  (cytosol)

16. S-Adenosyl-L-methionine:uroporphyrin-III C-methyltransferase, EC 1.3.1.76
   NAD + Precorrin 2 => NADH + 2 H+ + Sirohydrochlorin  (cytosol)

17. S-Adenosyl-L-methionine:uroporphyrin-III C-methyltransferase, EC 4.99.1.4
   Sirohydrochlorin + Fe2+ => 2 H+ + Siroheme  (cytosol)

Genes: 525338_._16_._peg_._713, 525338_._16_._peg_._2599, 525338_._16_._peg_._2993, 525338_._16_._peg_._1754